# Glyoxylate and dicarboxylate metabolism - Pseudomonas chlororaphis PCL1606
KEGG pathway pcz00630
Organism: Pseudomonas chlororaphis PCL1606 (Prokaryotes > Bacteria > other Gammaproteobacteria > Pseudomonas)
Projected from a reference pathway through KEGG orthologs, so not all of it need apply to this organism.
Only part of this genome's gene assignments is listed here.
Class: Metabolism > Carbohydrate metabolism

## Glyoxylate cycle (module M00012, partly present)
1. Acetyl-CoA + Oxaloacetate <=> Citrate. Citrate + CoA <=> Acetyl-CoA + H2O + Oxaloacetate (R00351, EC 2.3.3.1, 2.3.3.5). Catalysed by citrate synthase: PCL1606_43840; 2-methylcitrate synthase: PCL1606_41770.
2. Citrate <=> cis-Aconitate. Citrate <=> cis-Aconitate + H2O (R01325, EC 4.2.1.3). Catalysed by aconitate hydratase: PCL1606_41070; aconitate hydratase 2 / 2-methylisocitrate dehydratase: PCL1606_35570.
3. cis-Aconitate <=> Isocitrate. Isocitrate <=> cis-Aconitate + H2O (R01900, EC 4.2.1.3). Catalysed by aconitate hydratase: PCL1606_41070; aconitate hydratase 2 / 2-methylisocitrate dehydratase: PCL1606_35570.
4. Isocitrate => Glyoxylate. Isocitrate <=> Succinate + Glyoxylate (R00479, EC 4.1.3.1). Catalysed by isocitrate/methylisocitrate lyase: PCL1606_23560.
5. Acetyl-CoA + Glyoxylate <=> (S)-Malate. (S)-Malate + CoA <=> Acetyl-CoA + H2O + Glyoxylate (R00472, EC 2.3.3.9). Catalysed by malate synthase: PCL1606_05580.
6. (S)-Malate <=> Oxaloacetate. Reaction R00342.

## Further reactions
* Acetyl-CoA => Acetoacetyl-CoA. 2 Acetyl-CoA <=> CoA + Acetoacetyl-CoA (R00238, EC 2.3.1.9). Catalysed by acetyl-CoA C-acetyltransferase: PCL1606_09860, PCL1606_25850, PCL1606_29660, PCL1606_30920, PCL1606_38370, PCL1606_42000, PCL1606_53850.
* (R)-3-Hydroxybutanoyl-CoA => Crotonoyl-CoA. (R)-3-Hydroxybutanoyl-CoA <=> Crotonoyl-CoA + H2O (R03027, EC 4.2.1.55). Catalysed by 3-hydroxybutyryl-CoA dehydratase: PCL1606_15790.
* 2-Phosphoglycolate => Glycolate. 2-Phosphoglycolate + H2O <=> Glycolate + Orthophosphate (R01334, EC 3.1.3.18). Catalysed by phosphoglycolate phosphatase: PCL1606_06610, PCL1606_43020, PCL1606_60310.
* Glycolate + Oxygen <=> Glyoxylate + Hydrogen peroxide (R00475, EC 1.1.3.15). Catalysed by glycolate dehydrogenase FAD-linked subunit: PCL1606_38810; glycolate dehydrogenase FAD-binding subunit: PCL1606_38820; glycolate dehydrogenase iron-sulfur subunit: PCL1606_38830.
* Hydrogen peroxide => Oxygen. 2 Hydrogen peroxide <=> Oxygen + 2 H2O (R00009, EC 1.11.1.6). Catalysed by catalase: PCL1606_07130, PCL1606_07810, PCL1606_09010, PCL1606_23020, PCL1606_60050.
* Glycine => L-Serine. 5,10-Methylenetetrahydrofolate + Glycine + H2O <=> Tetrahydrofolate + L-Serine (R00945, EC 2.1.2.1). Catalysed by glycine hydroxymethyltransferase: PCL1606_05320, PCL1606_09140.
* Hydroxypyruvate => D-Glycerate. D-Glycerate + NAD+ <=> Hydroxypyruvate + NADH + H+ (R01388, EC 1.1.1.29, 1.1.1.81). Catalysed by glycerate dehydrogenase: PCL1606_11490; glyoxylate/hydroxypyruvate/2-ketogluconate reductase: PCL1606_51000; glyoxylate/hydroxypyruvate reductase: PCL1606_20250.
* Hydroxypyruvate => D-Glycerate. D-Glycerate + NADP+ <=> Hydroxypyruvate + NADPH + H+ (R01392, EC 1.1.1.79, 1.1.1.81). Catalysed by glyoxylate/hydroxypyruvate/2-ketogluconate reductase: PCL1606_51000; glyoxylate/hydroxypyruvate reductase: PCL1606_20250.
* Glycine => Ammonia. Glycine + Tetrahydrofolate + NAD+ <=> 5,10-Methylenetetrahydrofolate + Ammonia + CO2 + NADH + H+ (R01221, EC 1.4.1.27). Catalysed by glycine cleavage system P protein (glycine dehydrogenase): PCL1606_02670, PCL1606_15380; dihydrolipoyl dehydrogenase: PCL1606_00200, PCL1606_36770, PCL1606_43770; glycine cleavage system T protein (aminomethyltransferase): PCL1606_02640, PCL1606_15360; glycine cleavage system H protein: PCL1606_02650.
* Glyoxylate => 2-Hydroxy-3-oxopropanoate. 2 Glyoxylate <=> 2-Hydroxy-3-oxopropanoate + CO2 (R00013, EC 4.1.1.47). Catalysed by tartronate-semialdehyde synthase: PCL1606_44070.
* Formate <=> CO2. Formate + NAD+ <=> H+ + CO2 + NADH (R00519, EC 1.17.1.9). Catalysed by formate dehydrogenase major subunit: PCL1606_33660; formate dehydrogenase subunit delta: PCL1606_33670; formate dehydrogenase subunit gamma: PCL1606_33640.
* Glycolate <=> Glyoxylate. Glycolate + NADP+ <=> Glyoxylate + NADPH + H+ (R00465, EC 1.1.1.79). Catalysed by glyoxylate/hydroxypyruvate/2-ketogluconate reductase: PCL1606_51000; glyoxylate/hydroxypyruvate reductase: PCL1606_20250.
* Glycolate => Glyoxylate. Glycolate + Acceptor <=> Glyoxylate + Reduced acceptor (R00476, EC 1.1.99.14). Catalysed by glycolate dehydrogenase FAD-linked subunit: PCL1606_38810; glycolate dehydrogenase FAD-binding subunit: PCL1606_38820; glycolate dehydrogenase iron-sulfur subunit: PCL1606_38830.
* Glycolate <=> Glyoxylate. Glycolate + NAD+ <=> Glyoxylate + NADH + H+ (R00717, EC 1.1.1.29). Catalysed by glycerate dehydrogenase: PCL1606_11490.
* L-Glutamate => L-Glutamine. ATP + L-Glutamate + Ammonia <=> ADP + Orthophosphate + L-Glutamine (R00253, EC 6.3.1.2). Catalysed by glutamine synthetase: PCL1606_02860, PCL1606_02870, PCL1606_16940, PCL1606_28750, PCL1606_37230, PCL1606_38210, PCL1606_38980, PCL1606_56990.
* Hydroxypyruvate <=> 2-Hydroxy-3-oxopropanoate (R01394, EC 5.3.1.22). Catalysed by hydroxypyruvate isomerase: PCL1606_44080.
* D-Glycerate <=> 2-Hydroxy-3-oxopropanoate. D-Glycerate + NAD+ <=> 2-Hydroxy-3-oxopropanoate + NADH + H+ (R01745, EC 1.1.1.60). Catalysed by 2-hydroxy-3-oxopropionate reductase: PCL1606_44090.
* D-Glycerate <=> 2-Hydroxy-3-oxopropanoate. D-Glycerate + NADP+ <=> 2-Hydroxy-3-oxopropanoate + NADPH + H+ (R01747, EC 1.1.1.60). Catalysed by 2-hydroxy-3-oxopropionate reductase: PCL1606_44090.
* D-Glycerate => 2-Phospho-D-glycerate. D-Glycerate + ATP <=> 2-Phospho-D-glycerate + ADP (R08572, EC 2.7.1.165). Catalysed by glycerate 2-kinase: PCL1606_26950; glycerate 2-kinase: PCL1606_44100.
* Acetate => Acetyl-CoA. ATP + Acetate + CoA <=> AMP + Diphosphate + Acetyl-CoA (R00235, EC 6.2.1.1). Catalysed by acetyl-CoA synthetase: PCL1606_09880, PCL1606_16590, PCL1606_30950.
* 4-Hydroxy-2-oxoglutarate <=> Pyruvate + Glyoxylate (R00470, EC 4.1.3.42). Catalysed by 2-dehydro-3-deoxyphosphogluconate aldolase / (4S)-4-hydroxy-2-oxoglutarate aldolase: PCL1606_15720.
* N-Formylderivatives => Formate. N-Formyl-L-glutamate + H2O <=> Formate + L-Glutamate (R00525, EC 3.5.1.68). Catalysed by N-formylglutamate deformylase: PCL1606_56760.
* N-Formylderivatives => Formate. 10-Formyltetrahydrofolate + H2O <=> Formate + Tetrahydrofolate (R00944, EC 3.5.1.10). Catalysed by formyltetrahydrofolate deformylase: PCL1606_05370, PCL1606_14710.
* N-Formylderivatives => Formate. L-Formylkynurenine + H2O <=> Formate + L-Kynurenine (R01959, EC 3.5.1.9). Catalysed by arylformamidase: PCL1606_53400.

## Modules complete in this genome
* Glycine cleavage system (M00621)
